Stanieria-Cyanosphaera (paromita98/RECONSTRUCTION-OF-GENOME-SCALE-METABOLIC-MODEL): D-glucarate degradation I
Organism: Stanieria cyanosphaera
3 reactions.

reaction | equation | compartment | EC | gene rule | PMID
rxn01280_c0: (R)-Glycerate:NAD+ oxidoreductase | H+ + Tartronate semialdehyde + NADH => NAD + Glycerate | cytosol | 1.1.1.60 | - | -
rxn08647_c0: ATP:(R)-glycerate 2-phosphotransferase | ATP + Glycerate => H+ + ADP + 2-Phospho-D-glycerate | cytosol | 2.7.1.165 | - | -
rxn01281_c0: (R)-Glycerate:NADP+ oxidoreductase | H+ + Tartronate semialdehyde + NADPH => NADP + Glycerate | cytosol | 1.1.1.60 | - | -